One subsystem of Leptolyngbya_sp.O-77 (paromita98/RECONSTRUCTION-OF-GENOME-SCALE-METABOLIC-MODEL), a genome-scale metabolic model of an organism or community that the file does not name: 6 reactions and 5 genes.

1. Geranylgeranyl-diphosphate:geranylgeranyl-diphosphate geranylgeranyltransferase, EC 2.5.1.32
   2 Geranylgeranyl diphosphate -> PPi + H+ + Prephytoene diphosphate  (cytosol)
   Genes: NZ_AP017367_1_635237_634314

2. prephytoene diphosphate:geranylgeranyl-diphosphate geranylgeranyltransferase, EC 2.5.1.32
   Prephytoene diphosphate -> PPi + H+ + 15-cis-Phytoene  (cytosol)
   Genes: NZ_AP017367_1_635237_634314

3. prephytoene diphosphate:geranylgeranyl-diphosphate geranylgeranyltransferase, EC 2.5.1.32
   Prephytoene diphosphate -> PPi + H+ + Phytoene  (cytosol)
   Genes: NZ_AP017367_1_635237_634314

4. rxn07342, EC 1.3.5.6
   2 H2 + 7,9,7',9'-Tetra-cis-lycopene -> 9,9'-Di-cis-zeta-carotene  (cytosol)
   Genes: NZ_AP017367_1_2919485_2920906 or NZ_AP017367_1_636768_635401

5. 7,9,7',9'-tetracis-lycopene cis-trans-isomerase, EC 5.2.1.13
   7,9,7',9'-Tetra-cis-lycopene <-> Lycopene  (cytosol)
   Genes: NZ_AP017367_1_445107_443614 or NZ_AP017367_1_935984_937492

6. 9,9'-dicis-zeta-carotene:quinone oxidoreductase, EC 1.3.5.6
   7,9,7',9'-Tetra-cis-lycopene + 2 Reduced quinone -> 9,9'-Di-cis-zeta-carotene + 2 C15602  (cytosol)
   Genes: NZ_AP017367_1_2919485_2920906 or NZ_AP017367_1_636768_635401

Subsystem: trans-lycopene biosynthesis II (oxygenic phototrophs and green sulfur bacteria)